KBase model GCF_000980835.1: One carbon pool by folate
Organism: Corynebacterium kutscheri
7 reactions and 4 genes.
The model file names no subsystems; reactions are grouped by the subsystem or pathway that their identifiers have in BiGG, VMH, KEGG or MetaCyc, so a group may be only a fragment of its pathway.

1. 5,10-methylenetetrahydrofolate:NADP+ oxidoreductase, EC 1.5.1.5
   NADP + 5-10-Methylenetetrahydrofolate ⇌ NADPH + 5-10-Methenyltetrahydrofolate  (cytosol)
   Genes: UL82_RS02055

2. 5,10-Methenyltetrahydrofolate 5-hydrolase(decyclizing), EC 3.5.4.9
   H2O + 5-10-Methenyltetrahydrofolate ⇌ H+ + 10-Formyltetrahydrofolate  (cytosol)
   Genes: UL82_RS05080 or UL82_RS02055

3. Formate:tetrahydrofolate ligase (ADP-forming), EC 6.3.4.3
   ATP + Formate + Tetrahydrofolate ⇌ ADP + Phosphate + 10-Formyltetrahydrofolate  (cytosol)
   Genes: UL82_RS05080

4. 5-Formyltetrahydrofolate cyclo-ligase (ADP-forming), EC 6.3.3.2
   ATP + 5-Formyltetrahydrofolate → ADP + Phosphate + 5-10-Methenyltetrahydrofolate  (cytosol)
   Genes: UL82_RS08185

5. 5,6,7,8-Tetrahydrofolate:NADP+ oxidoreductase, EC 1.5.1.3
   NADP + Tetrahydrofolate ⇌ NADPH + H+ + Dihydrofolate  (cytosol)
   Genes: UL82_RS08340

6. Dihydrofolate:NADP+ oxidoreductase, EC 1.5.1.3
   NADP + Dihydrofolate ⇌ NADPH + H+ + Folate  (cytosol)
   Genes: UL82_RS08340

7. 5-methyltetrahydrofolate:NAD+ oxidoreductase, EC 1.5.1.20
   NADH + H+ + 5-10-Methylenetetrahydrofolate → NAD + 5-Methyltetrahydrofolate  (cytosol)

Genes: UL82_RS02055, UL82_RS05080, UL82_RS08185, UL82_RS08340